Pentose phosphate pathway in Mus musculus
Subsystem of Mus musculus (SchroederLabWSU/ecMMU1868-TPS), a genome-scale metabolic model of Mus musculus. It holds 83 reactions and 23 genes.

1. Arabinose reductase, EC 1.1.1.2, 1.1.1.21
   L-Arabinose + H+ + NADPH + 0.379509 prot_Q3UJW9 => L-Arabinitol + NADP+  (cytoplasm)
   Genes: Akr1a1

2. L-arabinitol 4-dehydrogenase, EC 1.1.1.12
   L-Arabinitol + NAD+ + 0.912804 prot_standard => H+ + NADH + L-Xylulose  (cytoplasm)

3. L-Arabinitol 4-Dehydrogenase (reversible)
   H+ + NADH + 0.912804 prot_standard + L-Xylulose => D-Arabitol + NAD+  (cytoplasm)

4. L-Arabinitol 4-Dehydrogenase
   D-Arabitol + NAD+ + 0.912804 prot_standard => H+ + NADH + L-Xylulose  (cytoplasm)

5. L-arabinitol 4-dehydrogenase (reversible), EC 1.1.1.12
   H+ + NADH + 0.912804 prot_standard + L-Xylulose => L-Arabinitol + NAD+  (cytoplasm)

6. Dehydro-L-gulonate decarboxylase (reversible), EC 4.1.1.34
   CO2 + 0.912804 prot_standard + L-Xylulose => 3-Dehydro-L-Gulonate + H+  (cytoplasm)

7. Dehydro-L-gulonate decarboxylase, EC 4.1.1.34
   3-Dehydro-L-Gulonate + H+ + 0.912804 prot_standard => CO2 + L-Xylulose  (cytoplasm)

8. Xylulose reductase, EC 1.1.1.10
   H+ + NADPH + 4.81926 prot_A2AC16 + L-Xylulose => NADP+ + Xylitol  (cytoplasm)
   Genes: Dcxr

9. Xylose reductase (reversible), EC 1.1.1.21, 1.1.1.307
   NADP+ + 0.0694095 prot_P45376 + Xylitol => H+ + NADPH + Aldehydo-D-Xylose  (cytoplasm)
   Genes: Akr1b1

10. Xylose reductase, EC 1.1.1.21, 1.1.1.307
   H+ + NADPH + 0.0694095 prot_P45376 + Aldehydo-D-Xylose => NADP+ + Xylitol  (cytoplasm)
   Genes: Akr1b1

11. Xylose reductase (reversible), EC 1.1.1.21, 1.1.1.307
   NADP+ + 0.0701651 prot_P45377 + Xylitol => H+ + NADPH + Aldehydo-D-Xylose  (cytoplasm)
   Genes: Akr1b8

12. Xylose reductase, EC 1.1.1.21, 1.1.1.307
   H+ + NADPH + 0.0701651 prot_P45377 + Aldehydo-D-Xylose => NADP+ + Xylitol  (cytoplasm)
   Genes: Akr1b8

13. Xylitol dehydrogenase  D xyulose forming, EC 1.1.1.14, 1.1.1.9
   NAD+ + 0.912804 prot_standard + Xylitol => H+ + NADH + D-Xylulose  (cytoplasm)

14. Xylulokinase, EC 2.7.1.17
   ATP + 0.445082 prot_Q8R0U8 + D-Xylulose => ADP + H+ + D-Xylulose 5-Phosphate  (cytoplasm)
   Genes: Xylb

15. Ribulose 5-phosphate 3-epimerase (reversible), EC 5.1.3.1
   0.0062842 prot_A0A087WQM3 + D-Xylulose 5-Phosphate => D-Ribulose 5-Phosphate  (cytoplasm)
   Genes: Rpe

16. Ribulose 5-phosphate 3-epimerase, EC 5.1.3.1
   0.0062842 prot_A0A087WQM3 + D-Ribulose 5-Phosphate => D-Xylulose 5-Phosphate  (cytoplasm)
   Genes: Rpe

17. Ribulose 5-Phosphate 3-Epimerase (reversible)
   0.0062842 prot_A0A087WQM3 + 2 D-Xylulose 5-Phosphate => 2 D-Ribulose 5-Phosphate  (cytoplasm)
   Genes: Rpe

18. Ribulose 5-Phosphate 3-Epimerase
   0.0062842 prot_A0A087WQM3 + 2 D-Ribulose 5-Phosphate => 2 D-Xylulose 5-Phosphate  (cytoplasm)
   Genes: Rpe

19. Transketolase, EC 2.2.1.1
   2.55455 prot_Q62371 + Alpha-D-Ribose 5-Phosphate + D-Xylulose 5-Phosphate => Glyceraldehyde 3-Phosphate + Sedoheptulose 7-Phosphate  (cytoplasm)
   Genes: Tkt

20. Transaldolase, EC 2.2.1.2
   Glyceraldehyde 3-Phosphate + 0.900662 prot_A0A1B0GR11 + Sedoheptulose 7-Phosphate => D-Erythrose 4-Phosphate + D-Fructose 6-Phosphate  (cytoplasm)
   Genes: Taldo1

21. Transaldolase (reversible), EC 2.2.1.2
   D-Erythrose 4-Phosphate + D-Fructose 6-Phosphate + 0.511293 prot_A0A1B0GR11 => Glyceraldehyde 3-Phosphate + Sedoheptulose 7-Phosphate  (cytoplasm)
   Genes: Taldo1

22. Transketolase (reversible), EC 2.2.1.1
   Glyceraldehyde 3-Phosphate + 1.88996 prot_Q62371 + Sedoheptulose 7-Phosphate => Alpha-D-Ribose 5-Phosphate + D-Xylulose 5-Phosphate  (cytoplasm)
   Genes: Tkt

23. Phosphopentomutase (reversible), EC 5.4.2.2, 5.4.2.7
   2.08945 prot_A2CEK3 + Alpha-D-Ribose 5-Phosphate => Alpha-D-Ribose 1-Phosphate  (cytoplasm)
   Genes: Pgm1

24. Phosphopentomutase, EC 5.4.2.2, 5.4.2.7
   1.75362 prot_A2CEK3 + Alpha-D-Ribose 1-Phosphate => Alpha-D-Ribose 5-Phosphate  (cytoplasm)
   Genes: Pgm1

25. Phosphopentomutase (reversible), EC 5.4.2.2, 5.4.2.7
   2.08945 prot_A2CEK3 + Alpha-D-Ribose 5-Phosphate => Alpha-D-Ribose 1-Phosphate  (cytoplasm)
   Genes: Pgm2

26. Phosphopentomutase, EC 5.4.2.2, 5.4.2.7
   1.75362 prot_A2CEK3 + Alpha-D-Ribose 1-Phosphate => Alpha-D-Ribose 5-Phosphate  (cytoplasm)
   Genes: Pgm2

27. Phosphoribosylpyrophosphate synthetase, EC 2.7.6.1
   ATP + 0.0313451 prot_Q32M04 + Alpha-D-Ribose 5-Phosphate => AMP + H+ + 5-Phospho-Alpha-D-Ribose 1-Diphosphate  (cytoplasm)
   Genes: Prps1l1

28. Phosphoribosylpyrophosphate synthetase, EC 2.7.6.1
   ATP + 0.0311406 prot_Q3TI27 + Alpha-D-Ribose 5-Phosphate => AMP + H+ + 5-Phospho-Alpha-D-Ribose 1-Diphosphate  (cytoplasm)
   Genes: Prps1

29. Phosphoribosylpyrophosphate synthetase, EC 2.7.6.1
   ATP + 0.03107 prot_Q9CS42 + Alpha-D-Ribose 5-Phosphate => AMP + H+ + 5-Phospho-Alpha-D-Ribose 1-Diphosphate  (cytoplasm)
   Genes: Prps2

30. Ribose-5-phosphate isomerase, EC 5.3.1.6
   0.000173349 prot_P47968 + Alpha-D-Ribose 5-Phosphate => D-Ribulose 5-Phosphate  (cytoplasm)
   Genes: Rpia

31. Ribose-5-phosphate isomerase (reversible), EC 5.3.1.6
   0.000228034 prot_P47968 + D-Ribulose 5-Phosphate => Alpha-D-Ribose 5-Phosphate  (cytoplasm)
   Genes: Rpia

32. Transketolase, EC 2.2.1.1
   0.816759 prot_Q9D4D4 + Alpha-D-Ribose 5-Phosphate + D-Xylulose 5-Phosphate => Glyceraldehyde 3-Phosphate + Sedoheptulose 7-Phosphate  (cytoplasm)
   Genes: Tktl2

33. Transketolase (reversible), EC 2.2.1.1
   Glyceraldehyde 3-Phosphate + 0.816759 prot_Q9D4D4 + Sedoheptulose 7-Phosphate => Alpha-D-Ribose 5-Phosphate + D-Xylulose 5-Phosphate  (cytoplasm)
   Genes: Tktl2

34. Transketolase, EC 2.2.1.1
   0.0630371 prot_D6REV0 + Alpha-D-Ribose 5-Phosphate + D-Xylulose 5-Phosphate => Glyceraldehyde 3-Phosphate + Sedoheptulose 7-Phosphate  (cytoplasm)
   Genes: Tktl1

35. Transketolase (reversible), EC 2.2.1.1
   Glyceraldehyde 3-Phosphate + 0.037297 prot_D6REV0 + Sedoheptulose 7-Phosphate => Alpha-D-Ribose 5-Phosphate + D-Xylulose 5-Phosphate  (cytoplasm)
   Genes: Tktl1

36. Transketolase, EC 2.2.1.1
   D-Erythrose 4-Phosphate + 2.01387 prot_Q62371 + D-Xylulose 5-Phosphate => D-Fructose 6-Phosphate + Glyceraldehyde 3-Phosphate  (cytoplasm)
   Genes: Tkt

37. Transketolase (reversible), EC 2.2.1.1
   D-Fructose 6-Phosphate + Glyceraldehyde 3-Phosphate + 1.88996 prot_Q62371 => D-Erythrose 4-Phosphate + D-Xylulose 5-Phosphate  (cytoplasm)
   Genes: Tkt

38. Transketolase, EC 2.2.1.1
   D-Erythrose 4-Phosphate + 0.816759 prot_Q9D4D4 + D-Xylulose 5-Phosphate => D-Fructose 6-Phosphate + Glyceraldehyde 3-Phosphate  (cytoplasm)
   Genes: Tktl2

39. Transketolase (reversible), EC 2.2.1.1
   D-Fructose 6-Phosphate + Glyceraldehyde 3-Phosphate + 0.816759 prot_Q9D4D4 => D-Erythrose 4-Phosphate + D-Xylulose 5-Phosphate  (cytoplasm)
   Genes: Tktl2

40. Transketolase, EC 2.2.1.1
   D-Erythrose 4-Phosphate + 0.0630371 prot_D6REV0 + D-Xylulose 5-Phosphate => D-Fructose 6-Phosphate + Glyceraldehyde 3-Phosphate  (cytoplasm)
   Genes: Tktl1

41. Transketolase (reversible), EC 2.2.1.1
   D-Fructose 6-Phosphate + Glyceraldehyde 3-Phosphate + 0.037297 prot_D6REV0 => D-Erythrose 4-Phosphate + D-Xylulose 5-Phosphate  (cytoplasm)
   Genes: Tktl1

42. Xylitol dehydrogenase  D xyulose forming (reversible), EC 1.1.1.14, 1.1.1.9
   H+ + NADH + 0.912804 prot_standard + D-Xylulose => NAD+ + Xylitol  (cytoplasm)

43. Xylulose reductase (reversible), EC 1.1.1.10
   NADP+ + 32.2269 prot_A2AC16 + Xylitol => H+ + NADPH + L-Xylulose  (cytoplasm)
   Genes: Dcxr

44. Xylitol:NAD oxidoreductase Pentose and glucuronate interconversions EC:1.1.1.15 (reversible), EC 1.1.1.10, 1.1.1.14
   H+ + NADH + 0.912804 prot_standard + L-Xylulose => NAD+ + Xylitol  (cytoplasm)

45. Xylitol:NAD oxidoreductase Pentose and glucuronate interconversions EC:1.1.1.15, EC 1.1.1.10, 1.1.1.14
   NAD+ + 0.912804 prot_standard + Xylitol => H+ + NADH + L-Xylulose  (cytoplasm)

46. L-gulonate 3-dehydrogenase (reversible), EC 1.1.1.45
   3-Dehydro-L-Gulonate + H+ + NADH + 0.912804 prot_standard => L-Gulonate + NAD+  (cytoplasm)

47. L-gulonate 3-dehydrogenase, EC 1.1.1.45
   L-Gulonate + NAD+ + 0.912804 prot_standard => 3-Dehydro-L-Gulonate + H+ + NADH  (cytoplasm)

48. Arabinose reductase, EC 1.1.1.2, 1.1.1.21
   L-Arabinose + H+ + NADPH + 13.3315 prot_Q8CG76 => L-Arabinitol + NADP+  (cytoplasm)
   Genes: Akr7a5

49. Arabinose reductase, EC 1.1.1.2, 1.1.1.21
   L-Arabinose + H+ + NADPH + 0.0694095 prot_P45376 => L-Arabinitol + NADP+  (cytoplasm)
   Genes: Akr1b1

50. Deoxyribokinase, EC 2.7.1.15
   ATP + 2-Deoxy-D-Ribose + 0.911298 prot_Q8R1Q9 => 2-Deoxy-D-Ribose 5-Phosphate + ADP + H+  (cytoplasm)
   Genes: Rbks

51. Deoxyribose-phosphate aldolase, EC 4.1.2.4
   2-Deoxy-D-Ribose 5-Phosphate + 0.0095019 prot_A0A0N4SVB4 => Acetaldehyde + Glyceraldehyde 3-Phosphate  (cytoplasm)
   Genes: Dera

52. Phosphopentomutase 2 (deoxyribose) (reversible), EC 5.4.2.7
   2-Deoxy-D-Ribose 5-Phosphate + 2.90893 prot_A2CEK3 => 2-Deoxy-D-Ribose 1-Phosphate  (cytoplasm)
   Genes: Pgm2

53. Phosphopentomutase 2 (deoxyribose), EC 5.4.2.7
   2-Deoxy-D-Ribose 1-Phosphate + 2.29283 prot_A2CEK3 => 2-Deoxy-D-Ribose 5-Phosphate  (cytoplasm)
   Genes: Pgm2

54. D-ribulokinase (D-ribulose), EC 2.7.1.16, 2.7.1.47
   ATP + 0.911298 prot_Q8R1Q9 + D-Ribulose => ADP + H+ + D-Ribulose 5-Phosphate  (cytoplasm)
   Genes: Rbks

55. UDPglucuronate uridine-monophosphohydrolase
   H2O + 0.912804 prot_standard + Uridine-5'-Diphosphate-Glucuronate => D-Glucuronate 1-Phosphate + 2 H+ + Uridine-5'-Monophosphate  (cytoplasm)

56. Glucuronate 1-phosphate phosphatase
   D-Glucuronate 1-Phosphate + H2O + 0.912804 prot_standard => D-Glucuronate + Orthophosphate  (cytoplasm)

57. UDP-glucuronate glucuronohydrolase, EC 2.4.1.17
   H2O + 0.912804 prot_standard + Uridine-5'-Diphosphate-Glucuronate => D-Glucuronate + H+ + Uridine Diphosphate  (cytoplasm)

58. Glucose-6-phosphate dehydrogenase, endoplasmic reticulum, EC 1.1.1.363, 1.1.1.388
   D-Glucose 6-Phosphate [endoplasmic_reticulum] + NAD+ [endoplasmic_reticulum] + 1.93884 prot_Q3TFM8 [cytoplasm] => 6-Phospho-D-Glucono-1,5-Lactone [endoplasmic_reticulum] + H+ [endoplasmic_reticulum] + NADH [endoplasmic_reticulum]
   Genes: H6pd

59. Glucose-6-phosphate dehydrogenase, endoplasmic reticulum (reversible), EC 1.1.1.363, 1.1.1.388
   6-Phospho-D-Glucono-1,5-Lactone [endoplasmic_reticulum] + H+ [endoplasmic_reticulum] + NADH [endoplasmic_reticulum] + 1.93884 prot_Q3TFM8 [cytoplasm] => D-Glucose 6-Phosphate [endoplasmic_reticulum] + NAD+ [endoplasmic_reticulum]
   Genes: H6pd

60. Glucose 6 phosphate dehydrogenase  endoplasmic reticulum, EC 1.1.1.363, 1.1.1.49
   D-Glucose 6-Phosphate [endoplasmic_reticulum] + NADP+ [endoplasmic_reticulum] + 1.93884 prot_Q3TFM8 [cytoplasm] => 6-Phospho-D-Glucono-1,5-Lactone [endoplasmic_reticulum] + H+ [endoplasmic_reticulum] + NADPH [endoplasmic_reticulum]
   Genes: H6pd

61. Glucose 6 phosphate dehydrogenase  endoplasmic reticulum (reversible), EC 1.1.1.363, 1.1.1.49
   6-Phospho-D-Glucono-1,5-Lactone [endoplasmic_reticulum] + H+ [endoplasmic_reticulum] + NADPH [endoplasmic_reticulum] + 1.93884 prot_Q3TFM8 [cytoplasm] => D-Glucose 6-Phosphate [endoplasmic_reticulum] + NADP+ [endoplasmic_reticulum]
   Genes: H6pd

62. Glucose 6 phosphate dehydrogenase  endoplasmic reticulum, EC 1.1.1.363, 1.1.1.49
   D-Glucose 6-Phosphate [endoplasmic_reticulum] + NADP+ [endoplasmic_reticulum] + 0.0219897 prot_A3KG36 [cytoplasm] => 6-Phospho-D-Glucono-1,5-Lactone [endoplasmic_reticulum] + H+ [endoplasmic_reticulum] + NADPH [endoplasmic_reticulum]
   Genes: G6pdx

63. Glucose 6 phosphate dehydrogenase  endoplasmic reticulum (reversible), EC 1.1.1.363, 1.1.1.49
   6-Phospho-D-Glucono-1,5-Lactone [endoplasmic_reticulum] + H+ [endoplasmic_reticulum] + NADPH [endoplasmic_reticulum] + 0.0219897 prot_A3KG36 [cytoplasm] => D-Glucose 6-Phosphate [endoplasmic_reticulum] + NADP+ [endoplasmic_reticulum]
   Genes: G6pdx

64. 6-phosphogluconolactonase, endoplasmic reticulum, EC 3.1.1.31
   6-Phospho-D-Glucono-1,5-Lactone [endoplasmic_reticulum] + H2O [endoplasmic_reticulum] + 1.93884 prot_Q3TFM8 [cytoplasm] => 6-Phospho-D-Gluconate [endoplasmic_reticulum] + H+ [endoplasmic_reticulum]
   Genes: H6pd

65. Phosphogluconate dehydrogenase, endoplasmic reticulum, EC 1.1.1.351, 1.1.1.44
   6-Phospho-D-Gluconate [endoplasmic_reticulum] + NADP+ [endoplasmic_reticulum] + 0.20261 prot_Q3UAG2 [cytoplasm] => CO2 [endoplasmic_reticulum] + NADPH [endoplasmic_reticulum] + D-Ribulose 5-Phosphate [endoplasmic_reticulum]
   Genes: Pgd

66. D-Ribose-5-phosphate ketol-isomerase Pentose phosphate pathway EC:5.3.1.6 (reversible)
   0.000228034 prot_P47968 [cytoplasm] + D-Ribulose 5-Phosphate [endoplasmic_reticulum] => Alpha-D-Ribose 5-Phosphate [endoplasmic_reticulum]
   Genes: Rpia

67. D-Ribose-5-phosphate ketol-isomerase Pentose phosphate pathway EC:5.3.1.6
   0.000173349 prot_P47968 [cytoplasm] + Alpha-D-Ribose 5-Phosphate [endoplasmic_reticulum] => D-Ribulose 5-Phosphate [endoplasmic_reticulum]
   Genes: Rpia

68. Glucose 6-Phosphate Dehydrogenase
   3 D-Glucose 6-Phosphate + 3 NADP+ + 0.0659691 prot_A3KG36 => 3 6-Phospho-D-Glucono-1,5-Lactone + 3 H+ + 3 NADPH  (cytoplasm)
   Genes: G6pdx

69. Glucose 6-phosphate dehydrogenase (reversible), EC 1.1.1.363, 1.1.1.49
   6-Phospho-D-Glucono-1,5-Lactone + H+ + NADPH + 0.0219897 prot_A3KG36 => D-Glucose 6-Phosphate + NADP+  (cytoplasm)
   Genes: G6pdx

70. Glucose 6-phosphate dehydrogenase, EC 1.1.1.363, 1.1.1.49
   D-Glucose 6-Phosphate + NADP+ + 0.0219897 prot_A3KG36 => 6-Phospho-D-Glucono-1,5-Lactone + H+ + NADPH  (cytoplasm)
   Genes: G6pdx

71. 6-phosphogluconolactonase, EC 3.1.1.31
   6-Phospho-D-Glucono-1,5-Lactone + H2O + 1.48123 prot_D3Z4X1 => 6-Phospho-D-Gluconate + H+  (cytoplasm)
   Genes: Pgls

72. Phosphogluconate dehydrogenase, EC 1.1.1.351, 1.1.1.44
   6-Phospho-D-Gluconate + NADP+ + 0.20261 prot_Q3UAG2 => CO2 + NADPH + D-Ribulose 5-Phosphate  (cytoplasm)
   Genes: Pgd

73. Phosphogluconate Dehydrogenase
   3 6-Phospho-D-Gluconate + 3 NADP+ + 0.607831 prot_Q3UAG2 => 3 CO2 + 3 NADPH + 3 D-Ribulose 5-Phosphate  (cytoplasm)
   Genes: Pgd

74. Gluconokinase (reversible), EC 2.7.1.12
   6-Phospho-D-Gluconate + ADP + H+ + 0.912804 prot_standard => ATP + D-Gluconate  (cytoplasm)

75. Gluconokinase, EC 2.7.1.12
   ATP + D-Gluconate + 0.912804 prot_standard => 6-Phospho-D-Gluconate + ADP + H+  (cytoplasm)

76. 6-Phosphogluconolactonase
   3 6-Phospho-D-Glucono-1,5-Lactone + 3 H2O + 1.48123 prot_D3Z4X1 => 3 6-Phospho-D-Gluconate + 3 H+  (cytoplasm)
   Genes: Pgls

77. Hydrolysis of glycylphenylalanine, EC 3.4.11.2
   Glycyl-Phenylalanine + H2O + 0.912804 prot_standard => Glycine + L-Phenylalanine  (cytoplasm)

78. Hydrolysis of glycylphenylalanine (reversible), EC 3.4.11.2
   Glycine + L-Phenylalanine + 0.912804 prot_standard => Glycyl-Phenylalanine + H2O  (cytoplasm)

79. Gulonate dehydrogenase, endoplasmic reticulum, EC 1.1.1.19, 1.1.1.2
   D-Glucuronate [endoplasmic_reticulum] + H+ [endoplasmic_reticulum] + NADPH [endoplasmic_reticulum] + 0.912804 prot_standard [cytoplasm] => L-Gulonate [endoplasmic_reticulum] + NADP+ [endoplasmic_reticulum]

80. Gulonate dehydrogenase, endoplasmic reticulum (reversible), EC 1.1.1.19, 1.1.1.2
   L-Gulonate [endoplasmic_reticulum] + NADP+ [endoplasmic_reticulum] + 0.912804 prot_standard [cytoplasm] => D-Glucuronate [endoplasmic_reticulum] + H+ [endoplasmic_reticulum] + NADPH [endoplasmic_reticulum]

81. Ribokinase, EC 2.7.1.15
   ATP + 0.911298 prot_Q8R1Q9 + D-Ribose => ADP + H+ + Alpha-D-Ribose 5-Phosphate  (cytoplasm)
   Genes: Rbks

82. Ribitol:NAD+ 2-oxidoreductase Pentose and glucuronate interconversions EC:1.1.1.56, EC 1.1.1.21
   H+ + NADH + 0.912804 prot_standard + D-Ribose => NAD+ + D-Ribitol  (cytoplasm)

83. Ribitol:NAD+ 2-oxidoreductase Pentose and glucuronate interconversions EC:1.1.1.56 (reversible), EC 1.1.1.21
   NAD+ + 0.912804 prot_standard + D-Ribitol => H+ + NADH + D-Ribose  (cytoplasm)